Metabolic pathways - Streptococcus sanguinis (part 3 of 5)
KEGG pathway ssa01100
Organism: Streptococcus sanguinis (Prokaryotes > Bacteria > Bacilli > Streptococcus)
Projected from a reference pathway through KEGG orthologs, so not all of it need apply to this organism.

Heme biosynthesis, plants and bacteria, glutamate => heme (module M00121, partly present):
4. 5-Aminolevulinate <=> Porphobilinogen. 2 5-Aminolevulinate <=> Porphobilinogen + 2 H2O (R00036, EC 4.2.1.24). Catalysed by porphobilinogen synthase: SSA_0487.
5. Porphobilinogen <=> Hydroxymethylbilane. 4 Porphobilinogen + H2O <=> Hydroxymethylbilane + 4 Ammonia (R00084, EC 2.5.1.61). Catalysed by hydroxymethylbilane synthase: SSA_0485.
6. Hydroxymethylbilane <=> Uroporphyrinogen III. Hydroxymethylbilane <=> Uroporphyrinogen III + H2O (R03165, EC 4.2.1.75). Catalysed by uroporphyrinogen-III synthase: SSA_0486; uroporphyrinogen III methyltransferase / synthase: SSA_0474.
7. Uroporphyrinogen III <=> Coproporphyrinogen III. Reaction R03197. No gene is listed for this step.
8. Coproporphyrinogen III <=> Protoporphyrinogen IX. Reaction R03220 or R06895. No gene is listed for this step.
9. Protoporphyrinogen IX <=> Protoporphyrin. Reaction R03222 or R09489 or R12605. No gene is listed for this step.
10. Protoporphyrin <=> Heme. Protoporphyrin + Fe2+ <=> Heme + 2 H+ (R00310, EC 4.98.1.1). Catalysed by protoporphyrin/coproporphyrin ferrochelatase: hemH (SSA_1321).

Cobalamin biosynthesis, aerobic, uroporphyrinogen III => precorrin 2 => cobyrinate a,c-diamide (module M00925, partly present):
1. Uroporphyrinogen III <=> Precorrin 2. Reaction R03194 (SSA_0474), as in step 1 of module M00924.
2. Precorrin 2 <=> Precorrin 3A. S-Adenosyl-L-methionine + Precorrin 2 <=> S-Adenosyl-L-homocysteine + Precorrin 3A + H+ (R03948, EC 2.1.1.130). Catalysed by precorrin-2/cobalt-factor-2 C20-methyltransferase: SSA_0476.
3. Precorrin 3A <=> Precorrin 3B. Reaction R05217. No gene is listed for this step.
4. Precorrin 3B <=> Precorrin 4. S-Adenosyl-L-methionine + Precorrin 3B <=> S-Adenosyl-L-homocysteine + Precorrin 4 (R05180, EC 2.1.1.131). Catalysed by precorrin-3B C17-methyltransferase / cobalt-factor III methyltransferase: SSA_0472.
5. Precorrin 4 <=> Precorrin 5. S-Adenosyl-L-methionine + Precorrin 4 <=> S-Adenosyl-L-homocysteine + Precorrin 5 (R05181, EC 2.1.1.133). Catalysed by precorrin-4/cobalt-precorrin-4 C11-methyltransferase: cobM.
6. Precorrin 5 <=> Precorrin 6X. Reaction R05219. No gene is listed for this step.
7. Precorrin 6X <=> Precorrin 6Y. Precorrin 6Y + NADP+ <=> Precorrin 6X + NADPH + H+ (R05150, EC 1.3.1.54). Catalysed by precorrin-6A/cobalt-precorrin-6A reductase: SSA_0473.
8. Precorrin 6Y <=> Precorrin 8X. Reaction R05149. No gene is listed for this step.
9. Precorrin 8X <=> Hydrogenobyrinate (R05177, EC 5.4.99.61). Catalysed by precorrin-8X/cobalt-precorrin-8 methylmutase: SSA_0465, SSA_0466.
10. Hydrogenobyrinate <=> Hydrogenobyrinate a,c diamide. Hydrogenobyrinate + 2 L-Glutamine + 2 ATP + 2 H2O <=> Hydrogenobyrinate a,c diamide + 2 Orthophosphate + 2 L-Glutamate + 2 ADP (R05224, EC 6.3.5.9). Catalysed by cobyrinic acid a,c-diamide synthase: SSA_0463.
11. Hydrogenobyrinate a,c diamide <=> Cob(II)yrinate a,c diamide. Reaction R05227. No gene is listed for this step.

Shikimate pathway, phosphoenolpyruvate + erythrose-4P => chorismate (module M00022, partly present):
1. Phosphoenolpyruvate + D-Erythrose 4-phosphate <=> 2-Dehydro-3-deoxy-D-arabino-heptonate 7-phosphate. Phosphoenolpyruvate + D-Erythrose 4-phosphate + H2O <=> 2-Dehydro-3-deoxy-D-arabino-heptonate 7-phosphate + Orthophosphate (R01826, EC 2.5.1.54). Catalysed by 3-deoxy-7-phosphoheptulonate synthase: aroG (SSA_0544), aro (SSA_0546).
2. 2-Dehydro-3-deoxy-D-arabino-heptonate 7-phosphate <=> 3-Dehydroquinate. 2-Dehydro-3-deoxy-D-arabino-heptonate 7-phosphate <=> 3-Dehydroquinate + Orthophosphate (R03083, EC 4.2.3.4). Catalysed by 3-dehydroquinate synthase: aroB (SSA_1468).
3. 3-Dehydroquinate <=> 3-Dehydroshikimate. 3-Dehydroquinate <=> 3-Dehydroshikimate + H2O (R03084, EC 4.2.1.10). Catalysed by 3-dehydroquinate dehydratase I: aroD (SSA_1470).
4. 3-Dehydroshikimate <=> Shikimate. Reaction R02413. No gene is listed for this step.
5. Shikimate <=> Shikimate 3-phosphate. ATP + Shikimate <=> ADP + Shikimate 3-phosphate (R02412, EC 2.7.1.71). Catalysed by shikimate kinase: aroK (SSA_1463).
6. Shikimate 3-phosphate <=> 5-O-(1-Carboxyvinyl)-3-phosphoshikimate. Phosphoenolpyruvate + Shikimate 3-phosphate <=> Orthophosphate + 5-O-(1-Carboxyvinyl)-3-phosphoshikimate (R03460, EC 2.5.1.19). Catalysed by 3-phosphoshikimate 1-carboxyvinyltransferase: aroA (SSA_1464).
7. 5-O-(1-Carboxyvinyl)-3-phosphoshikimate <=> Chorismate. 5-O-(1-Carboxyvinyl)-3-phosphoshikimate <=> Chorismate + Orthophosphate (R01714, EC 4.2.3.5). Catalysed by chorismate synthase: aroC (SSA_1467).

Pimeloyl-ACP biosynthesis, BioC-BioH pathway, malonyl-ACP => pimeloyl-ACP (module M00572, partly present):
1. Malonyl-[acyl-carrier protein] <=> Malonyl-[acp] methyl ester. Reaction R09543. No gene is listed for this step.
2. Malonyl-[acp] methyl ester <=> 3-Ketoglutaryl-[acp] methyl ester. Malonyl-[acp] methyl ester + Malonyl-[acyl-carrier protein] <=> 3-Ketoglutaryl-[acp] methyl ester + CO2 + Acyl-carrier protein (R10115, EC 2.3.1.179). Catalysed by 3-oxoacyl-[acyl-carrier-protein] synthase II: fabF.
3. 3-Ketoglutaryl-[acp] methyl ester <=> 3-Hydroxyglutaryl-[acp] methyl ester. 3-Ketoglutaryl-[acp] methyl ester + NADPH + H+ <=> 3-Hydroxyglutaryl-[acp] methyl ester + NADP+ (R10116, EC 1.1.1.100). Catalysed by 3-oxoacyl-[acyl-carrier protein] reductase: SSA_1650, fabG.
4. 3-Hydroxyglutaryl-[acp] methyl ester <=> Enoylglutaryl-[acp] methyl ester. 3-Hydroxyglutaryl-[acp] methyl ester <=> Enoylglutaryl-[acp] methyl ester + H2O (R10117, EC 4.2.1.59). Catalysed by 3-hydroxyacyl-[acyl-carrier-protein] dehydratase: fabZ.
5. Enoylglutaryl-[acp] methyl ester <=> Glutaryl-[acp] methyl ester. Reaction R10118. No gene is listed for this step.
6. Glutaryl-[acp] methyl ester <=> 3-Ketopimeloyl-[acp] methyl ester. Glutaryl-[acp] methyl ester + Malonyl-[acyl-carrier protein] <=> 3-Ketopimeloyl-[acp] methyl ester + CO2 + Acyl-carrier protein (R10119, EC 2.3.1.179). Catalysed by 3-oxoacyl-[acyl-carrier-protein] synthase II: fabF.
7. 3-Ketopimeloyl-[acp] methyl ester <=> 3-Hydroxypimeloyl-[acp] methyl ester. 3-Ketopimeloyl-[acp] methyl ester + NADPH + H+ <=> 3-Hydroxypimeloyl-[acp] methyl ester + NADP+ (R10120, EC 1.1.1.100). Catalysed by 3-oxoacyl-[acyl-carrier protein] reductase: SSA_1650, fabG.
8. 3-Hydroxypimeloyl-[acp] methyl ester <=> Enoylpimeloyl-[acp] methyl ester. 3-Hydroxypimeloyl-[acp] methyl ester <=> Enoylpimeloyl-[acp] methyl ester + H2O (R10121, EC 4.2.1.59). Catalysed by 3-hydroxyacyl-[acyl-carrier-protein] dehydratase: fabZ.
9. Enoylpimeloyl-[acp] methyl ester <=> Pimeloyl-[acyl-carrier protein] methyl ester. Reaction R10122. No gene is listed for this step.
10. Pimeloyl-[acyl-carrier protein] methyl ester <=> Pimeloyl-[acyl-carrier protein]. Reaction R09725. No gene is listed for this step.

C5 isoprenoid biosynthesis, mevalonate pathway (module M00095, partly present):
1. Acetyl-CoA <=> Acetoacetyl-CoA. Reaction R00238. No gene is listed for this step.
2. Acetoacetyl-CoA + Acetyl-CoA <=> (S)-3-Hydroxy-3-methylglutaryl-CoA. (S)-3-Hydroxy-3-methylglutaryl-CoA + CoA <=> Acetyl-CoA + H2O + Acetoacetyl-CoA (R01978, EC 2.3.3.10). Catalysed by hydroxymethylglutaryl-CoA synthase: mvaS (SSA_0338).
3. (S)-3-Hydroxy-3-methylglutaryl-CoA <=> (R)-Mevalonate. Reaction R02082. No gene is listed for this step.
4. (R)-Mevalonate <=> (R)-5-Phosphomevalonate. ATP + (R)-Mevalonate <=> ADP + (R)-5-Phosphomevalonate (R02245, EC 2.7.1.36). Catalysed by mevalonate kinase: mvaK1 (SSA_0333).
5. (R)-5-Phosphomevalonate <=> (R)-5-Diphosphomevalonate. ATP + (R)-5-Phosphomevalonate <=> ADP + (R)-5-Diphosphomevalonate (R03245, EC 2.7.4.2). Catalysed by phosphomevalonate kinase: mvaK2 (SSA_0335).
6. (R)-5-Diphosphomevalonate <=> Isopentenyl diphosphate. ATP + (R)-5-Diphosphomevalonate <=> ADP + Orthophosphate + Isopentenyl diphosphate + CO2 (R01121, EC 4.1.1.33). Catalysed by diphosphomevalonate decarboxylase: mvaD (SSA_0334).
7. Isopentenyl diphosphate <=> Dimethylallyl diphosphate (R01123, EC 5.3.3.2). Catalysed by isopentenyl-diphosphate Delta-isomerase: SSA_0336.

Guanine ribonucleotide biosynthesis, IMP => GDP,GTP (module M00050, partly present):
1. IMP <=> Xanthosine 5'-phosphate. IMP + NAD+ + H2O <=> Xanthosine 5'-phosphate + NADH + H+ (R01130, EC 1.1.1.205). Catalysed by IMP dehydrogenase: guaB (SSA_2374).
2. Xanthosine 5'-phosphate <=> GMP. ATP + Xanthosine 5'-phosphate + Ammonia <=> AMP + Diphosphate + GMP (R01230, EC 6.3.5.2). Catalysed by GMP synthase (glutamine-hydrolysing): guaA (SSA_1163). Alternatively: ATP + Xanthosine 5'-phosphate + L-Glutamine + H2O <=> AMP + Diphosphate + GMP + L-Glutamate (R01231, EC 6.3.5.2). Catalysed by GMP synthase (glutamine-hydrolysing): guaA.
3. GMP <=> GDP. ATP + GMP <=> ADP + GDP (R00332, EC 2.7.4.8). Catalysed by guanylate kinase: gmk (SSA_1851).
4. GDP <=> GTP. Reaction R00330. No gene is listed for this step.

Deoxyribonucleotide biosynthesis, ADP/GDP/CDP/UDP => dATP/dGTP/dCTP/dUTP (module M00053, partly present):
1. ADP <=> dADP. dADP + Thioredoxin disulfide + H2O <=> Thioredoxin + ADP (R02017, EC 1.17.4.1). Catalysed by ribonucleoside-diphosphate reductase alpha chain: nrdE (SSA_0770); ribonucleoside-diphosphate reductase beta chain: nrdF (SSA_0768).
2. dADP <=> dATP. Reaction R01137. No gene is listed for this step.
3. New starting compound: GDP <=> dGDP. dGDP + Thioredoxin disulfide + H2O <=> GDP + Thioredoxin (R02019, EC 1.17.4.1). Catalysed by ribonucleoside-diphosphate reductase alpha chain: nrdE; ribonucleoside-diphosphate reductase beta chain: nrdF.
4. dGDP <=> dGTP. Reaction R01857. No gene is listed for this step.
5. New starting compound: CDP <=> dCDP. dCDP + Thioredoxin disulfide + H2O <=> Thioredoxin + CDP (R02024, EC 1.17.4.1). Catalysed by ribonucleoside-diphosphate reductase alpha chain: nrdE; ribonucleoside-diphosphate reductase beta chain: nrdF.
6. dCDP <=> dCTP. Reaction R02326. No gene is listed for this step.
7. New starting compound: UDP <=> dUDP. dUDP + Thioredoxin disulfide + H2O <=> Thioredoxin + UDP (R02018, EC 1.17.4.1). Catalysed by ribonucleoside-diphosphate reductase alpha chain: nrdE; ribonucleoside-diphosphate reductase beta chain: nrdF.
8. dUDP <=> dUTP. Reaction R02331. No gene is listed for this step.

Pyrimidine deoxyribonucleotide biosynthesis, UDP => dTTP (module M00938, partly present):
1. UDP <=> dUDP. Reaction R02018 (nrdE, nrdF), as in step 7 of module M00053.
2. dUDP <=> dUTP. Reaction R02331. No gene is listed for this step.
3. dUTP <=> dUMP. dUTP + H2O <=> dUMP + Diphosphate (R02100, EC 3.6.1.23). Catalysed by dUTP diphosphatase: dut (SSA_2160).
4. dUMP <=> dTMP. dUMP + 5,10-Methylenetetrahydrofolate <=> Dihydrofolate + dTMP (R02101, EC 2.1.1.45). Catalysed by thymidylate synthase: thyA (SSA_1091).
5. dTMP <=> dTDP. ATP + dTMP <=> ADP + dTDP (R02094, EC 2.7.4.9). Catalysed by dTMP kinase: tmk (SSA_1722).
6. dTDP <=> dTTP. Reaction R02093. No gene is listed for this step.

Phenylalanine biosynthesis, chorismate => phenylpyruvate => phenylalanine (module M00024, partly present):
1. Chorismate <=> Prephenate (R01715, EC 5.4.99.5). Catalysed by chorismate mutase: aroH (SSA_1268).
2. Prephenate <=> Phenylpyruvate. Prephenate <=> Phenylpyruvate + H2O + CO2 (R01373, EC 4.2.1.51). Catalysed by prephenate dehydratase: pheA (SSA_1462).
3. Phenylpyruvate <=> L-Phenylalanine. L-Phenylalanine + 2-Oxoglutarate <=> Phenylpyruvate + L-Glutamate (R00694, EC 2.6.1.9). Catalysed by histidinol-phosphate aminotransferase: hisC.

Tyrosine biosynthesis, chorismate => HPP => tyrosine (module M00025, partly present):
1. Chorismate <=> Prephenate. Reaction R01715 (aroH), as in step 1 of module M00024.
2. Prephenate <=> 3-(4-Hydroxyphenyl)pyruvate. Prephenate + NAD+ <=> 3-(4-Hydroxyphenyl)pyruvate + CO2 + NADH + H+ (R01728, EC 1.3.1.12). Catalysed by prephenate dehydrogenase: tyrA (SSA_1466).
3. 3-(4-Hydroxyphenyl)pyruvate <=> L-Tyrosine. L-Tyrosine + 2-Oxoglutarate <=> 3-(4-Hydroxyphenyl)pyruvate + L-Glutamate (R00734, EC 2.6.1.9). Catalysed by histidinol-phosphate aminotransferase: hisC.

Adenine ribonucleotide biosynthesis, IMP => ADP,ATP (module M00049, partly present):
1. IMP <=> N6-(1,2-Dicarboxyethyl)-AMP. GTP + IMP + L-Aspartate <=> GDP + Orthophosphate + N6-(1,2-Dicarboxyethyl)-AMP (R01135, EC 6.3.4.4). Catalysed by adenylosuccinate synthase: purA (SSA_2185).
2. N6-(1,2-Dicarboxyethyl)-AMP <=> AMP. N6-(1,2-Dicarboxyethyl)-AMP <=> Fumarate + AMP (R01083, EC 4.3.2.2). Catalysed by adenylosuccinate lyase: purB.
3. AMP <=> ADP. ATP + AMP <=> 2 ADP (R00127, EC 2.7.4.3). Catalysed by adenylate kinase: adk (SSA_0128).
4. ADP <=> ATP. Reaction R00331. No gene is listed for this step.

Pyrimidine ribonucleotide biosynthesis, UMP => UDP/UTP,CDP/CTP (module M00052, partly present):
1. UMP <=> UDP. ATP + UMP <=> ADP + UDP (R00158, EC 2.7.4.22). Catalysed by uridylate kinase: pyrH (SSA_1620).
2. UDP <=> UTP. Reaction R00156. No gene is listed for this step.
3. UTP <=> CTP. ATP + UTP + Ammonia <=> ADP + Orthophosphate + CTP (R00571, EC 6.3.4.2). Catalysed by CTP synthase: pyrG (SSA_1994). Alternatively: ATP + UTP + L-Glutamine + H2O <=> ADP + Orthophosphate + CTP + L-Glutamate (R00573, EC 6.3.4.2). Catalysed by CTP synthase: pyrG.
4. CTP <=> CDP. Reaction R00570. No gene is listed for this step.

Isoleucine biosynthesis, pyruvate => 2-oxobutanoate (module M00535, partly present):
1. Pyruvate <=> (R)-2-Methylmalate. Reaction R07399. No gene is listed for this step.
2. (R)-2-Methylmalate <=> 2-Methylmaleate. (R)-2-Methylmalate <=> 2-Methylmaleate + H2O (R03896, EC 4.2.1.35). Catalysed by 3-isopropylmalate/(R)-2-methylmalate dehydratase large subunit: leuC; 3-isopropylmalate/(R)-2-methylmalate dehydratase small subunit: leuD.
3. 2-Methylmaleate <=> D-erythro-3-Methylmalate. 2-Methylmaleate + H2O <=> D-erythro-3-Methylmalate (R03898, EC 4.2.1.35). Catalysed by 3-isopropylmalate/(R)-2-methylmalate dehydratase large subunit: leuC; 3-isopropylmalate/(R)-2-methylmalate dehydratase small subunit: leuD.
4. D-erythro-3-Methylmalate <=> 2-Oxobutanoate. 2-Oxobutanoate + CO2 + NADH + H+ <=> D-erythro-3-Methylmalate + NAD+ (R00994, EC 1.1.1.85). Catalysed by 3-isopropylmalate dehydrogenase: leuB.

Cysteine biosynthesis, methionine => cysteine (module M00609, partly present):
1. L-Methionine <=> S-Adenosyl-L-methionine. Orthophosphate + Diphosphate + S-Adenosyl-L-methionine <=> ATP + L-Methionine + H2O (R00177, EC 2.5.1.6). Catalysed by S-adenosylmethionine synthetase: metK (SSA_1495).
2. S-Adenosyl-L-methionine <=> S-Adenosyl-L-homocysteine. Reaction R10404. No gene is listed for this step.
3. S-Adenosyl-L-homocysteine <=> S-Ribosyl-L-homocysteine. S-Adenosyl-L-homocysteine + H2O <=> S-Ribosyl-L-homocysteine + Adenine (R00194, EC 3.2.2.9). Catalysed by adenosylhomocysteine nucleosidase: pfs (SSA_1639).
4. S-Ribosyl-L-homocysteine <=> L-Homocysteine. S-Ribosyl-L-homocysteine <=> (S)-4,5-Dihydroxypentane-2,3-dione + L-Homocysteine (R01291, EC 4.4.1.21). Catalysed by S-ribosylhomocysteine lyase: luxS (SSA_1853).
5. L-Homocysteine <=> L-Cystathionine. Reaction R10305. No gene is listed for this step.
6. L-Cystathionine <=> L-Cysteine. Reaction R01001. No gene is listed for this step.

Glutathione biosynthesis, glutamate => glutathione (module M00118, partly present):
1. L-Glutamate <=> gamma-L-Glutamyl-L-cysteine. ATP + L-Glutamate + L-Cysteine <=> ADP + Orthophosphate + gamma-L-Glutamyl-L-cysteine (R00894, EC 6.3.2.2). Catalysed by glutamate---cysteine ligase: SSA_2186.
2. gamma-L-Glutamyl-L-cysteine <=> Glutathione. ATP + gamma-L-Glutamyl-L-cysteine + Glycine <=> ADP + Orthophosphate + Glutathione (R00497, EC 6.3.2.3). Catalysed by glutamate---cysteine ligase / glutathione synthase: SSA_2186.

C4-dicarboxylic acid cycle, NADP - malic enzyme type (module M00172, partly present):
1. Phosphoenolpyruvate <=> Oxaloacetate. Orthophosphate + Oxaloacetate <=> H2O + Phosphoenolpyruvate + CO2 (R00345, EC 4.1.1.31). Catalysed by phosphoenolpyruvate carboxylase: ppc (SSA_1521).
2. Oxaloacetate <=> (S)-Malate. Reaction R00343. No gene is listed for this step.
3. (S)-Malate <=> Pyruvate + CO2. Reaction R00216. No gene is listed for this step.
4. Pyruvate <=> Phosphoenolpyruvate. ATP + Pyruvate + Orthophosphate <=> AMP + Phosphoenolpyruvate + Diphosphate (R00206, EC 2.7.9.1). Catalysed by pyruvate, orthophosphate dikinase: SSA_1053.

Further reactions:
  Catechol <=> 2-Hydroxymuconate semialdehyde. Catechol + Oxygen <=> 2-Hydroxymuconate semialdehyde (R00816, EC 1.13.11.2). Catalysed by catechol 2,3-dioxygenase: SSA_1584.
  2-Hydroxymuconate <=> gamma-Oxalocrotonate (R03966, EC 5.3.2.6). Catalysed by 4-oxalocrotonate tautomerase: xylH (SSA_1150).
  Acetaldehyde <=> Acetyl-CoA. Acetaldehyde + CoA + NAD+ <=> Acetyl-CoA + NADH + H+ (R00228, EC 1.2.1.10). Catalysed by acetaldehyde dehydrogenase (acetylating): SSA_0523; acetaldehyde dehydrogenase / alcohol dehydrogenase: adhE (SSA_0068).
  4-Methylcatechol <=> 2-Hydroxy-5-methyl-cis,cis-muconic semialdehyde. 4-Methylcatechol + Oxygen <=> 2-Hydroxy-5-methyl-cis,cis-muconic semialdehyde (R05295, EC 1.13.11.2). Catalysed by catechol 2,3-dioxygenase: SSA_1584.
  2-Hydroxy-5-methyl-cis,cis-muconate <=> 2-Oxo-5-methyl-cis-muconate (R05389, EC 5.3.2.6). Catalysed by 4-oxalocrotonate tautomerase: xylH.
  2-Oxoglutarate <=> L-Glutamate. L-Glutamate + NADP+ + H2O <=> 2-Oxoglutarate + Ammonia + NADPH + H+ (R00248, EC 1.4.1.4). Catalysed by glutamate dehydrogenase (NADP+): gdhA (SSA_0371).
  5'-Methylthioadenosine <=> 5-Methylthio-D-ribose. 5'-Methylthioadenosine + H2O <=> Adenine + 5-Methylthio-D-ribose (R01401, EC 3.2.2.9). Catalysed by adenosylhomocysteine nucleosidase: pfs.
  CTP + D-Ribitol 5-phosphate <=> CDP-ribitol. CTP + D-Ribitol 5-phosphate <=> Diphosphate + CDP-ribitol (R02921, EC 2.7.7.40). Catalysed by D-ribitol-5-phosphate cytidylyltransferase: SSA_2214.
  L-Lysine <=> D-Lysine (R00460, EC 5.1.1.10). Catalysed by amino-acid racemase: SSA_0042.
  D-Glycerate <=> 2-Phospho-D-glycerate. D-Glycerate + ATP <=> 2-Phospho-D-glycerate + ADP (R08572, EC 2.7.1.165). Catalysed by glycerate 2-kinase: grk (SSA_0883).
  2-Phosphoglycolate <=> Glycolate. 2-Phosphoglycolate + H2O <=> Glycolate + Orthophosphate (R01334, EC 3.1.3.18). Catalysed by phosphoglycolate phosphatase: SSA_2363.
  Glycine <=> Ammonia. Glycine + Tetrahydrofolate + NAD+ <=> 5,10-Methylenetetrahydrofolate + Ammonia + CO2 + NADH + H+ (R01221, EC 1.4.1.27). Catalysed by dihydrolipoyl dehydrogenase: pdhD (SSA_1137), acoL (SSA_1174).
  Uridine <=> alpha-D-Ribose 1-phosphate. Uridine + Orthophosphate <=> Uracil + alpha-D-Ribose 1-phosphate (R01876, EC 2.4.2.2). Catalysed by pyrimidine-nucleoside phosphorylase: pdp (SSA_1035).
  Guanosine <=> alpha-D-Ribose 1-phosphate. Guanosine + Orthophosphate <=> Guanine + alpha-D-Ribose 1-phosphate (R02147, EC 2.4.2.1). Catalysed by purine-nucleoside phosphorylase: punA (SSA_1259); purine-nucleoside phosphorylase: deoD (SSA_1258), SSA_2046.
  5-Amino-6-(5'-phospho-D-ribitylamino)uracil <=> 5-Amino-6-(1-D-ribitylamino)uracil. 5-Amino-6-(5'-phospho-D-ribitylamino)uracil + H2O <=> 5-Amino-6-(1-D-ribitylamino)uracil + Orthophosphate (R07280, EC 3.1.3.104). Catalysed by 5-amino-6-(5-phospho-D-ribitylamino)uracil phosphatase: SSA_1916.
  Riboflavin <=> FMN. ATP + Riboflavin <=> ADP + FMN (R00549, EC 2.7.1.26). Catalysed by riboflavin kinase / FMN adenylyltransferase: mreA (SSA_0936).
  FMN <=> FAD. ATP + FMN <=> Diphosphate + FAD (R00161, EC 2.7.7.2). Catalysed by riboflavin kinase / FMN adenylyltransferase: mreA.
  Adenylyl-[sulfur-carrier protein] <=> Thiocarboxy-[sulfur-carrier protein]. [Enzyme]-S-sulfanylcysteine + Adenylyl-[sulfur-carrier protein] + Reduced acceptor <=> AMP + Thiocarboxy-[sulfur-carrier protein] + [Enzyme]-cysteine + Acceptor (R07461, EC 2.8.1.4). Catalysed by tRNA uracil 4-sulfurtransferase: thiI (SSA_1058).
  Coproporphyrin III <=> Fe-coproporphyrin III. Fe-coproporphyrin III + 2 H+ <=> Coproporphyrin III + Fe2+ (R11329, EC 4.99.1.9). Catalysed by protoporphyrin/coproporphyrin ferrochelatase: hemH.
  Nicotinate D-ribonucleotide <=> Deamino-NAD+. ATP + Nicotinate D-ribonucleotide <=> Diphosphate + Deamino-NAD+ (R03005, EC 2.7.7.1, 2.7.7.18). Catalysed by nicotinate-nucleotide adenylyltransferase: nadD (SSA_0578); HTH-type transcriptional regulator, transcriptional repressor of NAD biosynthesis genes: nadR (SSA_2195).
  Deamino-NAD+ <=> NAD+. ATP + Deamino-NAD+ + Ammonia <=> AMP + Diphosphate + NAD+ (R00189, EC 6.3.1.5). Catalysed by NAD+ synthase: nadE (SSA_1863).
  Oxaloacetate + Propanoyl-CoA <=> 2-Methylcitrate. 2-Methylcitrate + CoA <=> Propanoyl-CoA + Oxaloacetate + H2O (R00931, EC 2.3.3.5). Catalysed by 2-methylcitrate synthase: SSA_0703.
  (Z)-But-2-ene-1,2,3-tricarboxylate <=> (2S,3R)-3-Hydroxybutane-1,2,3-tricarboxylate. (2S,3R)-3-Hydroxybutane-1,2,3-tricarboxylate <=> (Z)-But-2-ene-1,2,3-tricarboxylate + H2O (R04425, EC 4.2.1.99). Catalysed by aconitate hydratase A / 2-methylisocitrate dehydratase: citB.
  L-Leucine <=> 4-Methyl-2-oxopentanoate. L-Leucine + 2-Oxoglutarate <=> 4-Methyl-2-oxopentanoate + L-Glutamate (R01090, EC 2.6.1.42). Catalysed by branched-chain amino acid aminotransferase: ilvE.
  Enzyme N6-(dihydrolipoyl)lysine <=> Enzyme N6-(lipoyl)lysine. Enzyme N6-(dihydrolipoyl)lysine + NAD+ <=> Enzyme N6-(lipoyl)lysine + NADH + H+ (R07618, EC 1.8.1.4). Catalysed by dihydrolipoyl dehydrogenase: pdhD, acoL.
  D-Fructose 6-phosphate <=> D-Mannose 6-phosphate. D-Mannose 6-phosphate <=> D-Fructose 6-phosphate (R00772, EC 5.3.1.8). Catalysed by mannose-6-phosphate isomerase: pmi (SSA_0781).
  Pyruvate <=> L-Alanine. L-Alanine + 2-Oxoglutarate <=> Pyruvate + L-Glutamate (R00258, EC 2.6.1.2). Catalysed by alanine-synthesizing transaminase: SSA_0564.
  Anthraniloyl-CoA <=> 2-Methylquinolin-4-ol. Anthraniloyl-CoA + 2 Malonyl-CoA <=> 2-Methylquinolin-4-ol + 3 CO2 + 3 CoA (R12049, EC 2.3.1.-). Catalysed by acyl carrier protein: acp (SSA_0027), acpP (SSA_1939).
  Indoleglycerol phosphate <=> Indole. Indoleglycerol phosphate <=> Indole + D-Glyceraldehyde 3-phosphate (R02340, EC 4.2.1.20). Catalysed by tryptophan synthase alpha chain: trpA; tryptophan synthase beta chain: trpB2, trpB.
  5,10-Methylenetetrahydrofolate <=> 5-Methyltetrahydrofolate. 5-Methyltetrahydrofolate + NAD+ <=> 5,10-Methylenetetrahydrofolate + NADH + H+ (R07168, EC 1.5.1.54). Catalysed by methylenetetrahydrofolate reductase (NADH): metF (SSA_0417).
  2-Oxo-3-hydroxy-4-phosphobutanoate <=> O-Phospho-4-hydroxy-L-threonine. O-Phospho-4-hydroxy-L-threonine + 2-Oxoglutarate <=> 2-Oxo-3-hydroxy-4-phosphobutanoate + L-Glutamate (R05085, EC 2.6.1.52). Catalysed by phosphoserine aminotransferase: serC.
  D-Glyceraldehyde 3-phosphate <=> 3-Phospho-D-glycerate. D-Glyceraldehyde 3-phosphate + NADP+ + H2O <=> 3-Phospho-D-glycerate + NADPH + H+ (R01058, EC 1.2.1.9). Catalysed by glyceraldehyde-3-phosphate dehydrogenase (NADP+): gapN (SSA_0774).
  Inosine <=> Hypoxanthine. Inosine + Orthophosphate <=> Hypoxanthine + alpha-D-Ribose 1-phosphate (R01863, EC 2.4.2.1). Catalysed by purine-nucleoside phosphorylase: punA; purine-nucleoside phosphorylase: deoD, SSA_2046.
  Thiamin monophosphate <=> Thiamine. Thiamin monophosphate + H2O <=> Thiamine + Orthophosphate (R02135, EC 3.1.3.100). Catalysed by ribosome biogenesis GTPase / thiamine phosphate phosphatase: SSA_2120.
  Thiamine <=> Thiamin diphosphate. ATP + Thiamine <=> AMP + Thiamin diphosphate (R00619, EC 2.7.6.2). Catalysed by thiamine pyrophosphokinase: SSA_2118.
  UDP-N-acetyl-alpha-D-glucosamine <=> UDP-2-acetamido-4-dehydro-2,6-dideoxyglucose. UDP-N-acetyl-alpha-D-glucosamine <=> UDP-2-acetamido-4-dehydro-2,6-dideoxyglucose + H2O (R10266, EC 4.2.1.135). Catalysed by UDP-N-acetylglucosamine 4,6-dehydratase: capD (SSA_2221).
  L-Threonine <=> 2-Oxobutanoate. L-Threonine <=> 2-Oxobutanoate + Ammonia (R00996, EC 4.3.1.19). Catalysed by threonine dehydratase: ilvA (SSA_1967).
  (Gal)1 (GlcNAc)2 (S)1 <=> (Gal)1 (GlcNAc)1 (S)1. G13074 + H2O <=> G01391 + N-Acetyl-D-glucosamine (R07809, EC 3.2.1.52). Catalysed by hexosaminidase: SSA_1144.
  (Gal)1 (GlcNAc)2 (S)2 <=> (Gal)1 (GlcNAc)1 (S)1. G13073 + H2O <=> G01391 + N-Acetyl-D-glucosamine 6-sulfate (R07810, EC 3.2.1.52). Catalysed by hexosaminidase: SSA_1144.
  Ammonia <=> L-Glutamine. ATP + L-Glutamate + Ammonia <=> ADP + Orthophosphate + L-Glutamine (R00253, EC 6.3.1.2). Catalysed by glutamine synthetase: glnA (SSA_0307).
  O-Phospho-L-homoserine <=> L-Threonine. O-Phospho-L-homoserine + H2O <=> L-Threonine + Orthophosphate (R01466, EC 4.2.3.1). Catalysed by threonine synthase: thrC (SSA_0095).
  L-Serine <=> Pyruvate. L-Serine <=> Pyruvate + Ammonia (R00220, EC 4.3.1.17, 4.3.1.19). Catalysed by L-serine dehydratase: sdaB (SSA_2361), sdaA (SSA_2362); threonine dehydratase: ilvA.
  Decaprenol phosphate + UDP-N-acetyl-D-glucosamine <=> GlcNAc-pyrophosphoryldecaprenol. UDP-N-acetyl-D-glucosamine + Decaprenol phosphate <=> UMP + GlcNAc-pyrophosphoryldecaprenol (R12075, EC 2.7.8.35). Catalysed by UDP-GlcNAc:undecaprenyl-phosphate/decaprenyl-phosphate GlcNAc-1-phosphate transferase: rgpG (SSA_1957).
  S-Adenosyl-L-methionine <=> S-Adenosyl-L-homocysteine. S-Adenosyl-L-methionine + DNA cytosine <=> S-Adenosyl-L-homocysteine + 5-Methylcytosine in DNA (R04858, EC 2.1.1.37). Catalysed by DNA (cytosine-5)-methyltransferase 1: SSA_1812.
  1D-myo-Inositol 3-phosphate <=> myo-Inositol. 1D-myo-Inositol 3-phosphate + H2O <=> myo-Inositol + Orthophosphate (R01187, EC 3.1.3.25). Catalysed by myo-inositol-1(or 4)-monophosphatase: suhB (SSA_0939).
  Dihydrolipoylprotein <=> Lipoylprotein. Dihydrolipoylprotein + NAD+ <=> Lipoylprotein + NADH + H+ (R03815, EC 1.8.1.4). Catalysed by dihydrolipoyl dehydrogenase: pdhD, acoL.
  1-Acyl-sn-glycerol 3-phosphate <=> Phosphatidate. Phosphatidate + CoA <=> 1-Acyl-sn-glycerol 3-phosphate + Acyl-CoA (R02241, EC 2.3.1.51). Catalysed by 1-acyl-sn-glycerol-3-phosphate acyltransferase: plsC (SSA_0713).
  (S)-1-Pyrroline-5-carboxylate <=> L-Proline. L-Proline + NAD+ <=> (S)-1-Pyrroline-5-carboxylate + NADH + H+ (R01248, EC 1.5.1.2). Catalysed by pyrroline-5-carboxylate reductase: proC.
  alpha-D-Glucose 6-phosphate <=> D-Glucose 1-phosphate. D-Glucose 1-phosphate <=> alpha-D-Glucose 6-phosphate (R00959, EC 5.4.2.2). Catalysed by phosphoglucomutase: pgm.
  L-Ornithine <=> D-Ornithine (R00672, EC 5.1.1.10). Catalysed by amino-acid racemase: SSA_0042.
  L-Arogenate <=> L-Phenylalanine. L-Arogenate <=> L-Phenylalanine + H2O + CO2 (R00691, EC 4.2.1.51). Catalysed by prephenate dehydratase: pheA.
  UDP-glucuronate <=> UDP-D-xylose. UDP-glucuronate <=> UDP-D-xylose + CO2 (R01384, EC 4.1.1.35). Catalysed by UDP-glucuronate decarboxylase: SSA_2213.
  N-Acylsphingosine <=> Glucosylceramide. UDP-glucose + N-Acylsphingosine <=> UDP + Glucosylceramide (R01497, EC 2.4.1.80). Catalysed by ceramide glucosyltransferase: SSA_1324.
  UDP-N-acetyl-alpha-D-glucosamine <=> UDP-N-acetyl-D-mannosamine (R00420, EC 5.1.3.14). Catalysed by UDP-N-acetylglucosamine 2-epimerase (non-hydrolysing): epsC (SSA_0178).
  D-Ribose 5-phosphate <=> 5-Phospho-alpha-D-ribose 1-diphosphate. ATP + D-Ribose 5-phosphate <=> AMP + 5-Phospho-alpha-D-ribose 1-diphosphate (R01049, EC 2.7.6.1). Catalysed by ribose-phosphate pyrophosphokinase: prsA (SSA_0020), prs (SSA_1212).
  2-Oxoadipate <=> Glutaryl-CoA. 2-Oxoadipate + CoA + NAD+ <=> Glutaryl-CoA + CO2 + NADH + H+ (R01933, EC 1.2.1.-). Catalysed by dihydrolipoyl dehydrogenase: pdhD, acoL.
  Malonyl-[acyl-carrier protein] + Hexadecanoyl-[acp] <=> 3-Oxostearoyl-[acp]. Hexadecanoyl-[acp] + Malonyl-[acyl-carrier protein] <=> 3-Oxostearoyl-[acp] + Acyl-carrier protein + CO2 (R07762, EC 2.3.1.179). Catalysed by 3-oxoacyl-[acyl-carrier-protein] synthase II: fabF.
  3-Oxostearoyl-[acp] <=> (3R)-3-Hydroxyoctadecanoyl-[acyl-carrier protein]. 3-Oxostearoyl-[acp] + NADPH + H+ <=> (3R)-3-Hydroxyoctadecanoyl-[acyl-carrier protein] + NADP+ (R07763, EC 1.1.1.100). Catalysed by 3-oxoacyl-[acyl-carrier protein] reductase: SSA_1650, fabG.
  (3R)-3-Hydroxyoctadecanoyl-[acyl-carrier protein] <=> (2E)-Octadecenoyl-[acp]. (3R)-3-Hydroxyoctadecanoyl-[acyl-carrier protein] <=> (2E)-Octadecenoyl-[acp] + H2O (R07764, EC 2.3.1.-, 4.2.1.-). Catalysed by 3-hydroxyacyl-[acyl-carrier-protein] dehydratase: fabZ.
  (2E)-Octadecenoyl-[acp] <=> Octadecanoyl-[acyl-carrier protein]. (2E)-Octadecenoyl-[acp] + NADH + H+ <=> Octadecanoyl-[acyl-carrier protein] + NAD+ (R07765, EC 1.3.1.9). Catalysed by enoyl-[acyl-carrier protein] reductase II: fabK.
  Octanoic acid <=> [Lipoyl-carrier protein E2]-N6-octanoyl-L-lysine. ATP + Octanoic acid + Lipoyl-carrier protein E2 <=> [Lipoyl-carrier protein E2]-N6-octanoyl-L-lysine + AMP + Diphosphate (R12429, EC 6.3.1.20). Catalysed by lipoate---protein ligase: lplA (SSA_1173).
  Retinol <=> Retinal. Retinol + NAD+ <=> Retinal + NADH + H+ (R02124, EC 1.1.1.1). Catalysed by alcohol dehydrogenase: adhB (SSA_0921); alcohol dehydrogenase, propanol-preferring: adh (SSA_1917).
  CoA <=> Acyl-carrier protein. CoA + Apo-[acyl-carrier protein] <=> Adenosine 3',5'-bisphosphate + Acyl-carrier protein (R01625, EC 2.7.8.7). Catalysed by holo-[acyl-carrier protein] synthase: acpS (SSA_0547).
  Propanoyl-CoA <=> Propanoyl phosphate. Propanoyl-CoA + Orthophosphate <=> Propanoyl phosphate + CoA (R00921, EC 2.3.1.8). Catalysed by phosphate acetyltransferase: pta.
  L-Glutamate <=> L-Glutamine. L-Glutamine + H2O <=> L-Glutamate + Ammonia (R00256, EC 6.3.5.5). Catalysed by carbamoyl-phosphate synthase large subunit: carB; carbamoyl-phosphate synthase small subunit: carA.
  L-Glutamate <=> D-Glutamate (R00260, EC 5.1.1.3). Catalysed by glutamate racemase: murI (SSA_1784).
  Pyridoxine <=> Pyridoxine phosphate. ATP + Pyridoxine <=> ADP + Pyridoxine phosphate (R01909, EC 2.7.1.35). Catalysed by pyridoxine kinase: pdxK (SSA_1400), thiD (SSA_2001).
  Ammonia <=> Carbamoyl phosphate. ATP + Ammonia + HCO3- <=> ADP + Carbamoyl phosphate + H2O (R00150, EC 2.7.2.2). Catalysed by carbamate kinase: arcC (SSA_0739).
